Glyoxylate and dicarboxylate metabolism in Xanthomonas axonopodis pv. citri (strain 306)
Subsystem of Path2Models BMID000000141738, a genome-scale metabolic model of Xanthomonas axonopodis pv. citri (strain 306). It holds 25 reactions and 57 genes.
The model assigns no subsystems; reactions are grouped by the KEGG pathway of their KEGG reaction, so a group may be only a fragment of its pathway. Arrows are two-way because the pipeline did not curate directions.

- H2O + cis-aconitate(3-) <-> isocitrate(3-) in the intracellular. isocitrate hydro-lyase (cis-aconitate-forming) (EC 4.2.1.3), encoded by XAC1139 or XAC1882 or XAC1885.
- isocitrate(3-) <-> succinate(2-) + glyoxylate in the intracellular. isocitrate glyoxylate-lyase (succinate-forming) (EC 4.1.3.1), encoded by XAC0257.
- H2O + acetyl-CoA(4-) + glyoxylate <-> H(+) + CoA + (S)-malate in the intracellular. acetyl-CoA:glyoxylate C-acetyltransferase (thioester-hydrolysing, carboxymethyl-forming) (EC 2.3.3.9, 4.1.3.2), encoded by XAC0256 or MetaCyc_GH55_256_MONOMER.
- H(+) + NADH(2-) + oxaloacetate <-> NAD(+) + (S)-malate in the intracellular. (S)-malate:NAD+ oxidoreductase (EC 1.1.1.299, 1.1.1.37, 1.1.1.38), encoded by XAC1006 or MetaCyc_GH55_1006_MONOMER.
- CoA + ATP + (S)-malate <-> (S)-malyl-CoA + ADP + phosphate in the intracellular. (S)-Malate:CoA ligase (ADP-forming) (EC 6.2.1.9), encoded by MetaCyc_GH55_3236_MONOMER.
- acetyl-CoA(4-) + glyoxylate <-> (S)-malyl-CoA in the intracellular. (3S)-3-carboxy-3-hydroxypropanoyl-CoA glyoxylate-lyase (acetyl-CoA-forming) (EC 4.1.3.24), no gene assigned.
- glycine + (6S)-5,6,7,8-tetrahydrofolate + NAD(+) <-> NADH(2-) + CO(2) + NH4(+) + (6R)-5,10-methylenetetrahydrofolate in the intracellular. glycine synthase (EC 1.4.4.2, 1.8.1.4, 2.1.2.10), encoded by XAC3060 or XAC3061 or MetaCyc_GH55_3659_MONOMER.
- H(+) + CO(2) + ferrocytochrome b1 <-> formate + ferricytochrome b1 in the intracellular. Formate:ferricytochrome-b1 oxidoreductase (EC 1.2.2.1), encoded by MetaCyc_GH55_2486_MONOMER.
- H2O + 10-formyltetrahydrofolate(2-) <-> H(+) + formate + (6S)-5,6,7,8-tetrahydrofolate in the intracellular. 10-Formyltetrahydrofolate amidohydrolase (EC 3.5.1.10), encoded by XAC0324 or MetaCyc_GH55_324_MONOMER.
- formate + L-glutamate <-> N-formyl-L-glutamate(2-) + H2O in the intracellular. N-Formyl-L-glutamate amidohydrolase (EC 3.5.1.68), encoded by MetaCyc_GH55_1636_MONOMER.
- formate + NAD(+) <-> NADH(2-) + CO(2) in the intracellular. Formate:NAD+ oxidoreductase (EC 1.2.1.2), encoded by MetaCyc_GH55_2486_MONOMER.
- (6R)-5,10-methylenetetrahydrofolate + H2O + glycine <-> L-serine + (6S)-5,6,7,8-tetrahydrofolate in the intracellular. 5,10-Methylenetetrahydrofolate:glycine hydroxymethyltransferase (EC 2.1.2.1), encoded by XAC0743 or XAC3061 or MetaCyc_GH55_477_MONOMER or MetaCyc_GH55_743_MONOMER.
- L-serine + glyoxylate <-> glycine + 3-hydroxypyruvate in the intracellular. L-Serine:glyoxylate aminotransferase (EC 2.6.1.45), encoded by XAC0743 or MetaCyc_GH55_300_MONOMER.
- H(+) + 3-hydroxypyruvate + NADPH <-> D-glycerate + NADP(+) in the intracellular. D-Glycerate:NADP+ 2-oxidoreductase (EC 1.1.1.79, 1.1.1.81, 1.1.1.92), no gene assigned.
- H(+) + 3-phospho-D-glycerate + ADP <-> D-glycerate + ATP in the intracellular. ATP:(R)-glycerate 3-phosphotransferase (EC 2.7.1.31), encoded by XAC4360 or MetaCyc_GH55_4360_MONOMER.
- H(+) + acetoacetyl-CoA(4-) + NADPH <-> (R)-3-hydroxybutanoyl-CoA(4-) + NADP(+) in the intracellular. (R)-3-Hydroxybutanoyl-CoA:NADP+ oxidoreductase (EC 1.1.1.36), encoded by XAC2401 or XAC3486.
- H2O + crotonoyl-CoA(4-) <-> (R)-3-hydroxybutanoyl-CoA(4-) in the intracellular. (3R)-3-Hydroxybutanoyl-CoA hydro-lyase (EC 1.1.1.36, 4.2.1.55), encoded by XAC1584 or MetaCyc_GH55_1584_MONOMER.
- H(+) + L-glutamine zwitterion + ADP + phosphate <-> NH4(+) + ATP + L-glutamate in the intracellular. L-Glutamate:ammonia ligase (ADP-forming) (EC 6.3.1.2), encoded by XAC0204 or XAC2478 or XAC2480 or MetaCyc_GH55_204_MONOMER or MetaCyc_GH55_550_MONOMER or MetaCyc_GH55_2478_MONOMER or MetaCyc_GH55_2480_MONOMER.
- pyruvate + glyoxylate <-> 4-hydroxy-2-oxoglutarate(2-) in the intracellular. 4-hydroxy-2-oxoglutarate glyoxylate-lyase (pyruvate-forming) (EC 4.1.1.3, 4.1.2.14, 4.1.3.16), encoded by XAC2067.
- H2O + cis-aconitate(3-) <-> citrate in the intracellular. citrate hydro-lyase (cis-aconitate-forming) (EC 4.2.1.3, 4.2.1.4), encoded by XAC1139 or XAC1882 or XAC1885 or MetaCyc_GH55_1139_MONOMER or MetaCyc_GH55_1882_MONOMER or MetaCyc_GH55_1885_MONOMER.
- H2O + acetyl-CoA(4-) + oxaloacetate <-> H(+) + CoA + citrate in the intracellular. acetyl-CoA:oxaloacetate C-acetyltransferase (thioester-hydrolysing) (EC 2.3.3.1, 2.3.3.3, 4.1.3.7), encoded by XAC3388 or MetaCyc_GH55_3388_MONOMER.
- CoA + acetoacetyl-CoA(4-) <-> 2 acetyl-CoA(4-) in the intracellular. Acetyl-CoA:acetyl-CoA C-acetyltransferase (EC 2.3.1.16, 2.3.1.9), encoded by XAC0213 or XAC1348.
- H2O + 2-phosphonatoglycolate(3-) <-> glycolate + phosphate in the intracellular. 2-Phosphoglycolate phosphohydrolase (EC 3.1.3.18), encoded by XAC0569 or XAC2376 or XAC3346 or XAC3621 or MetaCyc_GH55_2376_MONOMER or MetaCyc_GH55_3621_MONOMER.
- 2 H(+) + 3-phospho-D-glycerate + 2-phosphonatoglycolate(3-) <-> D-ribulose 1,5-bisphosphate(4-) + dioxygen in the intracellular. D-Ribulose 1,5-bisphosphate oxygenase (EC 4.1.1.-, 4.1.1.39), encoded by XAC2736.
- 2 H2O + dioxygen <-> 2 hydrogen peroxide in the intracellular. hydrogen-peroxide:hydrogen-peroxide oxidoreductase (EC 1.11.1.21, 1.11.1.6), encoded by XAC1211 or XAC3990 or XAC4029 or XAC4030 or MetaCyc_GH55_1211_MONOMER or MetaCyc_GH55_1301_MONOMER or MetaCyc_GH55_3990_MONOMER or MetaCyc_GH55_4029_MONOMER or MetaCyc_GH55_4030_MONOMER.